Glycerolipid metabolism in Natrialba magadii (strain ATCC 43099 / DSM 3394 / NCIMB 2190 / MS3)
Subsystem of Path2Models BMID000000140512, a genome-scale metabolic model of Natrialba magadii (strain ATCC 43099 / DSM 3394 / NCIMB 2190 / MS3). It holds 6 reactions and 8 genes.
The model assigns no subsystems; reactions are grouped by the KEGG pathway of their KEGG reaction, so a group may be only a fragment of its pathway. Arrows are two-way because the pipeline did not curate directions.

reaction | equation | compartment | EC | gene rule | PMID
ATP:glycerol 3-phosphotransferase | H(+) + sn-glycerol 3-phosphate(2-) + ADP <-> ATP + alditol | intracellular | 2.7.1.30 | glpK or MetaCyc_GJAP_950_MONOMER | -
glycerol:NAD+ 2-oxidoreductase | H(+) + NADH(2-) + glycerone <-> NAD(+) + alditol | intracellular | 1.1.1.1, 1.1.1.14, 1.1.1.287, 1.1.1.6, 1.1.99.22 | NMAG_RS18390 | -
glycerol:NADP+ 2-oxidoreductase (glycerone-forming) | H(+) + glycerone + NADPH <-> NADP(+) + alditol | intracellular | 1.1.1.-, 1.1.1.156 | NMAG_RS18390 | -
sn-glycerol-3-phosphate phosphohydrolase | H2O + sn-glycerol 3-phosphate(2-) <-> alditol + phosphate | intracellular | 3.1.3.21 | glpK | -
D-Glyceraldehyde:NAD+ oxidoreductase | H2O + D-glyceraldehyde + NAD(+) <-> 2 H(+) + NADH(2-) + D-glycerate | intracellular | 1.2.1.3 | NMAG_RS11175 or NMAG_RS14080 or NMAG_RS18500 or NMAG_RS19510 | -
ATP:1,2-diacylglycerol 3-phosphotransferase | H(+) + a 1,2-diacylglycerol-3-phosphate + ADP <-> ATP + 1,2-diacyl-sn-glycerol | intracellular | 2.7.1.107 | MetaCyc_GJAP_3871_MONOMER | -